bin.2 (chinnyy/Gapseq_sponge_MAGs): L-leucine degradation I
Organism: an organism or community that the file does not name
3 reactions and 1 gene.
The model file names no subsystems; reactions are grouped by the subsystem or pathway that their identifiers have in BiGG, VMH, KEGG or MetaCyc, so a group may be only a fragment of its pathway.

1. 3-methyl-2-oxobutanoate:NAD+ oxidoreductase (CoA-mehtylpropanoylating), EC 1.2.1.25
   NAD + CoA + 3-Methyl-2-oxobutanoate -> CO2 + NADH + Isobutyryl-CoA  (cytosol)
   Genes: contig_16_481352_482224
   KEGG R01210; MetaNetX MNXR102173

2. 4-methyl-2-oxopentanoate:NAD+ oxidoreductase (CoA-mehtylpropanoylating), EC 1.2.1.25
   NAD + CoA + 4MOP -> CO2 + NADH + Isovaleryl-CoA  (cytosol)
   Genes: contig_16_481352_482224
   KEGG R01651; MetaNetX MNXR102172

3. (S)-3-methyl-2-oxopentanoate:NAD+ 2-oxidoreductase (CoA-methylbutanoylating), EC 1.2.1.25
   NAD + CoA + 3MOP -> CO2 + NADH + 2-Methylbutyryl-CoA  (cytosol)
   Genes: contig_16_481352_482224
   MetaNetX MNXR102174